# Sulfur cycle - Agromyces protaetiae
KEGG pathway agf01320
Organism: Agromyces protaetiae (Prokaryotes > Bacteria > Actinomycetota > Agromyces)
Genes are placed on KEGG's reference pathway by orthology. The organism may not use every step.
Only part of this genome's gene assignments is listed here.
Class: Pathway map

[Assimilatory sulfate reduction, sulfate => H2S (module M00176, partly present)]
Step 1: Sulfate => Adenylyl sulfate. ATP + Sulfate <=> Diphosphate + Adenylyl sulfate (R00529, EC 2.7.7.4). Catalysed by sulfate adenylyltransferase subunit 1: ET445_04525; sulfate adenylyltransferase subunit 2: cysD (ET445_04530).
Step 2: Adenylyl sulfate => 3'-Phosphoadenylyl sulfate. Reaction R00509.
Step 3: 3'-Phosphoadenylyl sulfate => Sulfite. Thioredoxin + 3'-Phosphoadenylyl sulfate <=> Thioredoxin disulfide + Sulfite + Adenosine 3',5'-bisphosphate (R02021, EC 1.8.4.8). Catalysed by phosphoadenosine phosphosulfate reductase: ET445_04535.
Step 4: Sulfite => Hydrogen sulfide. Hydrogen sulfide + 6 Oxidized ferredoxin + 3 H2O <=> Sulfite + 6 Reduced ferredoxin + 6 H+ (R00859, EC 1.8.7.1). Catalysed by sulfite reductase (ferredoxin): ET445_04540.

[Further reactions]
- Hydrogen sulfide => L-Cysteine. O-Acetyl-L-serine + Hydrogen sulfide <=> L-Cysteine + Acetate (R00897, EC 2.5.1.47). Catalysed by cysteine synthase: cysK (ET445_15235).

[Modules complete in this genome]
- Cysteine biosynthesis, serine => cysteine (M00021)
